Purine synthesis in Paenibacillus sp HGF5
Subsystem of AGORA2 Paenibacillus sp HGF5, a genome-scale metabolic model of Paenibacillus sp HGF5, version 2.01. It holds 12 reactions and 13 genes.
Reactions are grouped by the subsystem they have in other AGORA2 strains.

1. adenylsuccinate lyase, EC 4.3.2.2
   N6-(1,2-Dicarboxyethyl)-AMP <-> AMP + Fumarate  (cytoplasm)
   Genes: HMPREF9412_RS14360

2. adenylosuccinate lyase, EC 4.3.2.2
   (S)-2-[5-Amino-1-(5-phospho-D-ribosyl)imidazole-4-carboxamido]succinate <-> 5-Amino-1-(5-Phospho-D-ribosyl)imidazole-4-carboxamide + Fumarate  (cytoplasm)
   Genes: HMPREF9412_RS14360

3. Phosphoribosylaminoimidazolecarboxamide Formyltransferase, EC 2.1.2.3
   10-Formyltetrahydrofolate + 5-Amino-1-(5-Phospho-D-ribosyl)imidazole-4-carboxamide <-> 5-Formamido-1-(5-phospho-D-ribosyl)imidazole-4-carboxamide + 5,6,7,8-Tetrahydrofolate  (cytoplasm)
   Genes: HMPREF9412_RS14320 and HMPREF9412_RS14320

4. IMP Cyclohydrolase, EC 2.1.2.3, 3.5.4.10
   H2O + IMP <-> 5-Formamido-1-(5-phospho-D-ribosyl)imidazole-4-carboxamide  (cytoplasm)
   Genes: HMPREF9412_RS14320 and HMPREF9412_RS14320

5. Glutamine Phosphoribosyldiphosphate Amidotransferase, EC 2.4.2.14
   L-glutamine + H2O + 5-Phospho-alpha-D-ribose 1-diphosphate -> L-glutamate + Diphosphate + 5-Phospho-beta-D-ribosylamine  (cytoplasm)
   Genes: HMPREF9412_RS14335

6. phosphoribosylglycinamide synthetase, EC 6.3.4.13
   ATP + Glycine + 5-Phospho-beta-D-ribosylamine -> ADP + N1-(5-Phospho-D-ribosyl)glycinamide + H+ + phosphate  (cytoplasm)
   Genes: HMPREF9412_RS14315

7. phosphoribosylglycinamide formyltransferase, irreversible, EC 2.1.2.2
   10-Formyltetrahydrofolate + N1-(5-Phospho-D-ribosyl)glycinamide -> N2-Formyl-N1-(5-phospho-D-ribosyl)glycinamide + H+ + 5,6,7,8-Tetrahydrofolate  (cytoplasm)
   Genes: HMPREF9412_RS14325

8. Phosphoribosylformylglycinamidine Synthase, EC 6.3.5.3
   ATP + N2-Formyl-N1-(5-phospho-D-ribosyl)glycinamide + L-glutamine + H2O -> ADP + 2-(Formamido)-N1-(5-phospho-D-ribosyl)acetamidine + L-glutamate + H+ + phosphate  (cytoplasm)
   Genes: HMPREF9412_RS14345 and HMPREF9412_RS14340 and HMPREF9412_RS14350

9. phosphoribosylaminoimidazole synthase, EC 6.3.3.1
   ATP + 2-(Formamido)-N1-(5-phospho-D-ribosyl)acetamidine -> ADP + 5-amino-1-(5-phospho-D-ribosyl)imidazole + 2 H+ + phosphate  (cytoplasm)
   Genes: HMPREF9412_RS14330

10. Phosphoribosylaminoimidazole carboxylase, EC 4.1.1.21
   5-amino-1-(5-phospho-D-ribosyl)imidazole + ATP + Bicarbonate -> 5-amino-1-(5-phospho-D-ribosyl)imidazole-4-carboxylate + ADP + H+ + phosphate  (cytoplasm)
   Genes: HMPREF9412_RS14370 and HMPREF9412_RS14365

11. phosphoribosylaminoimidazolesuccinocarboxamide synthase, EC 6.3.2.6
   5-amino-1-(5-phospho-D-ribosyl)imidazole-4-carboxylate + L-aspartate + ATP -> (S)-2-[5-Amino-1-(5-phospho-D-ribosyl)imidazole-4-carboxamido]succinate + ADP + H+ + phosphate  (cytoplasm)
   Genes: HMPREF9412_RS14355

12. GAR transformylase-T, EC 2.1.2.-
   ATP + Formate + N1-(5-Phospho-D-ribosyl)glycinamide -> ADP + N2-Formyl-N1-(5-phospho-D-ribosyl)glycinamide + H+ + phosphate  (cytoplasm)
   Genes: HMPREF9412_RS31565